# Metabolic pathways - Cellulomonas fengjieae (part 6 of 6)
KEGG pathway cfen01100
Organism: Cellulomonas fengjieae (Prokaryotes > Bacteria > Actinomycetota > Cellulomonas)
Projected from a reference pathway through KEGG orthologs, so not all of it need apply to this organism.

[Further reactions]
2-Oxohept-3-enedioate <=> 2,4-Dihydroxyhept-2-enedioate. 2-Oxohept-3-enedioate + H2O <=> 2,4-Dihydroxyhept-2-enedioate (R04132, EC 4.2.1.-). Catalysed by 2-oxo-hept-3-ene-1,7-dioate hydratase: KG102_08640.
Dopamine <=> 3-Methoxytyramine. S-Adenosyl-L-methionine + Dopamine <=> S-Adenosyl-L-homocysteine + 3-Methoxytyramine (R04301, EC 2.1.1.6). Catalysed by catechol O-methyltransferase: pgl (KG102_08520).
Homovanillate <=> 3,4-Dihydroxyphenylacetate. S-Adenosyl-L-methionine + 3,4-Dihydroxyphenylacetate <=> S-Adenosyl-L-homocysteine + Homovanillate (R03304, EC 2.1.1.6). Catalysed by catechol O-methyltransferase: pgl.
5-Oxoproline <=> L-Glutamate. ATP + 5-Oxoproline + 2 H2O <=> ADP + Orthophosphate + L-Glutamate (R00251, EC 3.5.2.9). Catalysed by 5-oxoprolinase (ATP-hydrolysing) subunit A: KG102_14105.
Propanoate <=> Propanoyl-CoA. ATP + Propanoate + CoA <=> AMP + Diphosphate + Propanoyl-CoA (R00925, EC 6.2.1.1). Catalysed by acetyl-CoA synthetase: acs.
Propanoate <=> Propanoyl phosphate. ATP + Propanoate <=> ADP + Propanoyl phosphate (R01353, EC 2.7.2.1). Catalysed by acetate kinase: KG102_13090.
D-Galactosamine 6-phosphate <=> D-Tagatose 6-phosphate. D-Galactosamine 6-phosphate + H2O <=> D-Tagatose 6-phosphate + Ammonia (R08365, EC 3.5.99.-). Catalysed by D-galactosamine 6-phosphate deaminase/isomerase: KG102_00815.
D-Tagatose 6-phosphate <=> D-Tagatose 1,6-bisphosphate. D-Tagatose 6-phosphate + ATP <=> D-Tagatose 1,6-bisphosphate + ADP (R03236, EC 2.7.1.11). Catalysed by ATP-dependent phosphofructokinase / diphosphate-dependent phosphofructokinase: KG102_08405.
D-Tagatose 1,6-bisphosphate <=> D-Glyceraldehyde 3-phosphate. D-Tagatose 1,6-bisphosphate <=> Glycerone phosphate + D-Glyceraldehyde 3-phosphate (R01069, EC 4.1.2.40). Catalysed by tagatose 1,6-diphosphate aldolase: KG102_08275.
myo-Inositol 4-phosphate <=> myo-Inositol. myo-Inositol 4-phosphate + H2O <=> myo-Inositol + Orthophosphate (R01186, EC 3.1.3.25). Catalysed by myo-inositol-1(or 4)-monophosphatase: KG102_10155.
Glycerone <=> Glycerone phosphate. Phosphoenolpyruvate + Glycerone <=> Pyruvate + Glycerone phosphate (R01012, EC 2.7.1.121). Catalysed by phosphoenolpyruvate---glycerone phosphotransferase subunit DhaK: dhaK (KG102_06370); phosphoenolpyruvate---glycerone phosphotransferase subunit DhaL: dhaL (KG102_06375); phosphoenolpyruvate---glycerone phosphotransferase subunit DhaM: dhaM (KG102_06380).
4-Aminobutyraldehyde <=> 4-Aminobutanoate. 4-Aminobutyraldehyde + NADP+ + H2O <=> 4-Aminobutanoate + NADPH + H+ (R01986, EC 1.2.1.3). Catalysed by aldehyde dehydrogenase (NAD+): KG102_03725.
4-Aminobutyraldehyde <=> 4-Aminobutanoate. 4-Aminobutyraldehyde + NAD+ + H2O <=> 4-Aminobutanoate + NADH + H+ (R02549, EC 1.2.1.3). Catalysed by aldehyde dehydrogenase (NAD+): KG102_03725.
L-Adrenaline <=> L-Metanephrine. S-Adenosyl-L-methionine + L-Adrenaline <=> S-Adenosyl-L-homocysteine + L-Metanephrine (R02920, EC 2.1.1.6). Catalysed by catechol O-methyltransferase: pgl.
3,4-Dihydroxymandelaldehyde <=> 3,4-Dihydroxyphenylethyleneglycol. 3,4-Dihydroxyphenylethyleneglycol + NAD+ <=> 3,4-Dihydroxymandelaldehyde + NADH + H+ (R04880, EC 1.1.1.1). Catalysed by alcohol dehydrogenase: KG102_14865; acetaldehyde dehydrogenase / alcohol dehydrogenase: adhE.
3,4-Dihydroxyphenylethyleneglycol <=> 3-Methoxy-4-hydroxyphenylethyleneglycol. S-Adenosyl-L-methionine + 3,4-Dihydroxyphenylethyleneglycol <=> S-Adenosyl-L-homocysteine + 3-Methoxy-4-hydroxyphenylethyleneglycol (R04881, EC 2.1.1.6). Catalysed by catechol O-methyltransferase: pgl.
3,4-Dihydroxymandelate <=> 3-Methoxy-4-hydroxymandelate. S-Adenosyl-L-methionine + 3,4-Dihydroxymandelate <=> S-Adenosyl-L-homocysteine + 3-Methoxy-4-hydroxymandelate (R04887, EC 2.1.1.6). Catalysed by catechol O-methyltransferase: pgl.
L-Noradrenaline <=> L-Normetanephrine. S-Adenosyl-L-methionine + L-Noradrenaline <=> S-Adenosyl-L-homocysteine + L-Normetanephrine (R02534, EC 2.1.1.6). Catalysed by catechol O-methyltransferase: pgl.
L-Glutamate 5-semialdehyde <=> L-Glutamate. L-Glutamate 5-semialdehyde + NAD+ + H2O <=> L-Glutamate + NADH + H+ (R00245, EC 1.2.1.88). Catalysed by RHH-type transcriptional regulator, proline utilization regulon repressor / proline dehydrogenase / delta 1-pyrroline-5-carboxylate dehydrogenase: KG102_12160.
D-Galactose <=> D-Tagatose (R13545, EC 5.3.1.4). Catalysed by L-arabinose isomerase: araA.
Arabinan <=> L-Arabinose. Arabinan + H2O <=> Arabinan + L-Arabinose (R01762, EC 3.2.1.55). Catalysed by alpha-L-arabinofuranosidase: KG102_06060, KG102_13900, KG102_14970, KG102_15285, KG102_15555; arabinoxylan arabinofuranohydrolase: KG102_09750.
Lactose <=> alpha-D-Glucose + D-Galactose. Lactose + H2O <=> alpha-D-Glucose + D-Galactose (R01678, EC 3.2.1.23). Catalysed by beta-galactosidase: KG102_18015.
Raffinose <=> Sucrose. Raffinose + H2O <=> D-Galactose + Sucrose (R01103, EC 3.2.1.22). Catalysed by alpha-galactosidase: KG102_04110, KG102_09755, KG102_17995.
Melibiose <=> D-Glucose. Melibiose + H2O <=> D-Galactose + D-Glucose (R01101, EC 3.2.1.22). Catalysed by alpha-galactosidase: KG102_04110, KG102_09755, KG102_17995.
D-Gal alpha 1->6D-Gal alpha 1->6D-Glucose <=> D-Galactose. D-Gal alpha 1->6D-Gal alpha 1->6D-Glucose + H2O <=> D-Galactose + Melibiose (R05549, EC 3.2.1.22). Catalysed by alpha-galactosidase: KG102_04110, KG102_09755, KG102_17995.
Raffinose <=> Stachyose. Stachyose + H2O <=> Raffinose + D-Galactose (R03634, EC 3.2.1.22). Catalysed by alpha-galactosidase: KG102_04110, KG102_09755, KG102_17995.
sn-Glycerol 3-phosphate <=> Glycerol. sn-Glycerol 3-phosphate + H2O <=> Glycerol + Orthophosphate (R00841, EC 3.1.3.21). Catalysed by glycerol-1-phosphatase: KG102_07385.
sn-Glycerol 3-phosphate <=> Glycerone phosphate. sn-Glycerol 3-phosphate + NAD+ <=> Glycerone phosphate + NADH + H+ (R00842, EC 1.1.1.94). Catalysed by glycerol-3-phosphate dehydrogenase (NAD(P)+): KG102_11650.
sn-Glycerol 3-phosphate <=> Glycerone phosphate. sn-Glycerol 3-phosphate + NADP+ <=> Glycerone phosphate + NADPH + H+ (R00844, EC 1.1.1.94). Catalysed by glycerol-3-phosphate dehydrogenase (NAD(P)+): KG102_11650.
sn-Glycerol 3-phosphate <=> Glycerol. ATP + Glycerol <=> ADP + sn-Glycerol 3-phosphate (R00847, EC 2.7.1.30). Catalysed by glycerol kinase: glpK (KG102_01330).
sn-Glycerol 3-phosphate <=> Glycerone phosphate. sn-Glycerol 3-phosphate + FAD <=> Glycerone phosphate + FADH2 (R00848, EC 1.1.5.3). Catalysed by glycerol-3-phosphate dehydrogenase: KG102_01340.
1,2-Diacyl-sn-glycerol <=> Phosphatidate. ATP + 1,2-Diacyl-sn-glycerol <=> ADP + Phosphatidate (R02240, EC 2.7.1.107). Catalysed by diacylglycerol kinase (ATP): KG102_09100.
N-Acetyl-D-glucosamine 6-phosphate <=> D-Glucosamine 6-phosphate. N-Acetyl-D-glucosamine 6-phosphate + H2O <=> D-Glucosamine 6-phosphate + Acetate (R02059, EC 3.5.1.25). Catalysed by N-acetylglucosamine-6-phosphate deacetylase: KG102_04020.
Taurocholate <=> Cholic acid. Taurocholate + H2O <=> Cholic acid + Taurine (R02797, EC 3.5.1.24). Catalysed by choloylglycine hydrolase: bsh (KG102_16480).
Glycocholate <=> Cholic acid. Glycocholate + H2O <=> Cholic acid + Glycine (R05835, EC 3.5.1.24). Catalysed by choloylglycine hydrolase: bsh.
Lactosylceramide <=> Globotriaosylceramide. H2O + Globotriaosylceramide <=> D-Galactose + Lactosylceramide (R05961, EC 3.2.1.22). Catalysed by alpha-galactosidase: KG102_04110, KG102_09755, KG102_17995.
Globotriaosylceramide <=> Globoside. H2O + Globoside <=> N-Acetyl-D-galactosamine + Globotriaosylceramide (R05963, EC 3.2.1.52). Catalysed by hexosaminidase: KG102_02900.
GM3 <=> GM2. GM2 + H2O <=> GM3 + N-Acetyl-D-galactosamine (R06004, EC 3.2.1.52). Catalysed by hexosaminidase: KG102_02900.
Pectate <=> 4-(4-Deoxy-alpha-D-gluc-4-enuronosyl)-D-galacturonate. Pectate <=> 4-(4-Deoxy-alpha-D-gluc-4-enuronosyl)-D-galacturonate + Pectate (R02361, EC 4.2.2.2). Catalysed by pectate lyase: KG102_00230; pectate lyase: KG102_16510.
CDP-diacylglycerol <=> Phosphatidylglycerophosphate. CDP-diacylglycerol + sn-Glycerol 3-phosphate <=> CMP + Phosphatidylglycerophosphate (R01801, EC 2.7.8.5). Catalysed by CDP-diacylglycerol---glycerol-3-phosphate 3-phosphatidyltransferase: pgsA (KG102_06815), KG102_09610.
CDP-diacylglycerol + Phosphatidylglycerol <=> Cardiolipin. Phosphatidylglycerol + CDP-diacylglycerol <=> Cardiolipin + CMP (R02030, EC 2.7.8.41). Catalysed by cardiolipin synthase (CMP-forming): KG102_08970.
D-Glucose 6-phosphate <=> D-Glucose. ATP + D-Glucose <=> ADP + D-Glucose 6-phosphate (R00299, EC 2.7.1.2). Catalysed by glucokinase: KG102_10280.
D-Glucose 6-phosphate <=> D-Fructose 6-phosphate (R00771, EC 5.3.1.9). Catalysed by glucose-6-phosphate isomerase: pgi.
D-Glucose 6-phosphate <=> 1D-myo-Inositol 3-phosphate (R07324, EC 5.5.1.4). Catalysed by myo-inositol-1-phosphate synthase: KG102_18560.
Lactosylceramide <=> Glucosylceramide. Lactosylceramide + H2O <=> Glucosylceramide + D-Galactose (R03355, EC 3.2.1.23). Catalysed by beta-galactosidase: KG102_18015.
Lactosylceramide sulfate <=> Gangliotriaosylceramide-II3 sulfate. Gangliotriaosylceramide-II3 sulfate + H2O <=> Lactosylceramide sulfate + N-Acetyl-D-galactosamine (R12963, EC 3.2.1.52). Catalysed by hexosaminidase: KG102_02900.
Glutathione <=> Cys-Gly. Glutathione + H2O <=> Cys-Gly + L-Glutamate (R00494, EC 3.4.19.13). Catalysed by gamma-glutamyltranspeptidase / glutathione hydrolase: ggt (KG102_08050), KG102_15100.
Cys-Gly <=> Glycine + L-Cysteine. Cys-Gly + H2O <=> L-Cysteine + Glycine (R00899, EC 3.4.11.1, 3.4.11.2). Catalysed by leucyl aminopeptidase: KG102_10460, KG102_17520; aminopeptidase N: pepN (KG102_05895).
Glutathione <=> (5-L-Glutamyl)-L-amino acid. Glutathione + L-Amino acid <=> Cys-Gly + (5-L-Glutamyl)-L-amino acid (R01262, EC 2.3.2.2). Catalysed by gamma-glutamyltranspeptidase / glutathione hydrolase: ggt, KG102_15100.
R-S-Glutathione <=> R-S-Cysteinylglycine. R-S-Glutathione + H2O <=> R-S-Cysteinylglycine + L-Glutamate (R03916, EC 2.3.2.2). Catalysed by gamma-glutamyltranspeptidase / glutathione hydrolase: ggt, KG102_15100.
R-S-Cysteinylglycine <=> S-Substituted L-cysteine. R-S-Cysteinylglycine + H2O <=> S-Substituted L-cysteine + Glycine (R04951, EC 3.4.11.1, 3.4.11.2). Catalysed by leucyl aminopeptidase: KG102_10460, KG102_17520; aminopeptidase N: pepN.
Glutathione disulfide <=> Glutathione. Hydrogen peroxide + 2 Glutathione <=> Glutathione disulfide + 2 H2O (R00274, EC 1.11.1.9). Catalysed by glutathione peroxidase: KG102_00305.
L-Fucono-1,5-lactone <=> L-Fuconate. L-Fucono-1,5-lactone + H2O <=> L-Fuconate (R10689, EC 3.1.1.120). Catalysed by L-fucono-1,5-lactonase: KG102_15105.
4-Hydroxy-2-oxoglutarate <=> Glyoxylate. 4-Hydroxy-2-oxoglutarate <=> Pyruvate + Glyoxylate (R00470, EC 4.1.3.42). Catalysed by 2-dehydro-3-deoxyphosphogluconate aldolase / (4S)-4-hydroxy-2-oxoglutarate aldolase: eda.
ITP <=> IMP. ITP + H2O <=> IMP + Diphosphate (R00720, EC 3.6.1.66). Catalysed by XTP/dITP diphosphohydrolase: rdgB.
ITP <=> IDP. ATP + IDP <=> ADP + ITP (R00722, EC 2.7.4.6). Catalysed by nucleoside-diphosphate kinase: ndk.
Ethanol <=> Acetaldehyde. Ethanol + NAD+ <=> Acetaldehyde + NADH + H+ (R00754, EC 1.1.1.1). Catalysed by alcohol dehydrogenase: KG102_14865; acetaldehyde dehydrogenase / alcohol dehydrogenase: adhE.
Mannitol <=> D-Fructose. Mannitol + NAD+ <=> D-Fructose + NADH + H+ (R00868, EC 1.1.1.67). Catalysed by mannitol 2-dehydrogenase: KG102_08320.
Dolichyl phosphate D-mannose <=> GDP-mannose + Dolichyl phosphate. GDP-mannose + Dolichyl phosphate <=> GDP + Dolichyl phosphate D-mannose (R01009, EC 2.4.1.83). Catalysed by dolichol-phosphate mannosyltransferase: KG102_09080.
D-Ribose <=> D-Ribose 5-phosphate. ATP + D-Ribose <=> ADP + D-Ribose 5-phosphate (R01051, EC 2.7.1.15). Catalysed by ribokinase: KG102_03435.
Butanal <=> Butanoyl-CoA. Butanal + CoA + NAD+ <=> Butanoyl-CoA + NADH + H+ (R01172, EC 1.2.1.10). Catalysed by acetaldehyde dehydrogenase / alcohol dehydrogenase: adhE.
O-Acetyl-L-homoserine <=> L-Homocysteine. O-Acetyl-L-homoserine + Hydrogen sulfide <=> L-Homocysteine + Acetate (R01287, EC 2.5.1.49). Catalysed by O-acetylhomoserine (thiol)-lyase: KG102_01690, KG102_05945.
1,4-beta-D-Xylan <=> D-Xylose. D-Xylose + 1,4-beta-D-Xylan <=> 1,4-beta-D-Xylan + H2O (R01433, EC 3.2.1.37). Catalysed by xylan 1,4-beta-xylosidase: KG102_04435, KG102_12520, KG102_15055.
D-Xylose <=> D-Xylulose (R01432, EC 5.3.1.5). Catalysed by xylose isomerase: xylA.
D-Xylose <=> Xylitol. Xylitol + Oxygen <=> D-Xylose + Hydrogen peroxide (R07152, EC 1.1.3.41). Catalysed by alditol oxidase: KG102_03255.
Deoxycytidine <=> dCMP. dCMP + H2O <=> Deoxycytidine + Orthophosphate (R01664, EC 3.1.3.5). Catalysed by 5'-nucleotidase: KG102_14995.
Pyridoxal <=> Pyridoxamine. Pyridoxamine + H2O + Oxygen <=> Pyridoxal + Ammonia + Hydrogen peroxide (R01710, EC 1.4.3.5). Catalysed by pyridoxamine 5'-phosphate oxidase: pdxH.
Pyridoxal <=> Pyridoxine. Pyridoxine + Oxygen <=> Pyridoxal + Hydrogen peroxide (R01711, EC 1.4.3.5). Catalysed by pyridoxamine 5'-phosphate oxidase: pdxH.
O-Acetyl-L-homoserine <=> L-Homoserine. Acetyl-CoA + L-Homoserine <=> CoA + O-Acetyl-L-homoserine (R01776, EC 2.3.1.31). Catalysed by homoserine O-acetyltransferase/O-succinyltransferase: KG102_01685.
O-Acetyl-L-homoserine <=> L-Homocysteine. O-Acetyl-L-homoserine + Thiosulfate + Thioredoxin + H+ <=> L-Homocysteine + Sulfite + Thioredoxin disulfide + Acetate (R02026). Catalysed by cystathionine gamma-synthase: KG102_03270, KG102_11645; O-acetylhomoserine (thiol)-lyase: KG102_01690, KG102_05945.
Imidazole-4-acetaldehyde <=> Imidazole-4-acetate. Imidazole-4-acetaldehyde + NAD+ + H2O <=> Imidazole-4-acetate + NADH + H+ (R04065, EC 1.2.1.3). Catalysed by aldehyde dehydrogenase (NAD+): KG102_03725.
Mannitol <=> D-Mannitol 1-phosphate. D-Mannitol 1-phosphate + H2O <=> Mannitol + Orthophosphate (R02167, EC 3.1.3.22). Catalysed by mannitol-1-/sugar-/sorbitol-6-phosphatase: KG102_18505.
Nicotinamide-beta-riboside <=> Nicotinamide. Nicotinamide-beta-riboside + Orthophosphate <=> Nicotinamide + alpha-D-Ribose 1-phosphate (R02294, EC 2.4.2.1). Catalysed by purine-nucleoside phosphorylase: KG102_03750.
Nicotinamide-beta-riboside <=> Nicotinamide D-ribonucleotide. Nicotinamide D-ribonucleotide + H2O <=> Nicotinamide-beta-riboside + Orthophosphate (R02323, EC 3.1.3.5). Catalysed by 5'-nucleotidase: KG102_14995.
Nicotinamide D-ribonucleotide <=> NAD+. NAD+ + H2O <=> AMP + Nicotinamide D-ribonucleotide (R00103, EC 3.6.1.22). Catalysed by NAD+ diphosphatase: nudC.
Nicotinamide D-ribonucleotide <=> NAD+. ATP + Nicotinamide D-ribonucleotide <=> Diphosphate + NAD+ (R00137, EC 2.7.7.1, 2.7.7.18). Catalysed by nicotinate-nucleotide adenylyltransferase: nadD; HTH-type transcriptional regulator, transcriptional repressor of NAD biosynthesis genes: KG102_06330.
Nicotinamide D-ribonucleotide <=> Nicotinate D-ribonucleotide. Nicotinamide D-ribonucleotide + H2O <=> Nicotinate D-ribonucleotide + Ammonia (R02322, EC 3.5.1.42). Catalysed by nicotinamide-nucleotide amidase: KG102_06820.
Nicotinamide-beta-riboside <=> Nicotinamide D-ribonucleotide. ATP + Nicotinamide-beta-riboside <=> ADP + Nicotinamide D-ribonucleotide (R02324, EC 2.7.1.22). Catalysed by HTH-type transcriptional regulator, transcriptional repressor of NAD biosynthesis genes: KG102_06330.
L-Rhamnose <=> L-Rhamnulose (R02437, EC 5.3.1.14). Catalysed by L-rhamnose isomerase / sugar isomerase: rhaI (KG102_15205).
L-Rhamnulose <=> L-Rhamnulose 1-phosphate. ATP + L-Rhamnulose <=> ADP + L-Rhamnulose 1-phosphate (R03014, EC 2.7.1.5). Catalysed by rhamnulokinase: KG102_15195.
Deoxycytidine <=> Deoxyuridine. Deoxycytidine + H2O <=> Deoxyuridine + Ammonia (R02485, EC 3.5.4.5). Catalysed by cytidine deaminase: KG102_03700.
Deoxyuridine <=> dUMP. ATP + Deoxyuridine <=> ADP + dUMP (R02099, EC 2.7.1.21). Catalysed by thymidine kinase: KG102_10170.
Deoxyuridine <=> dUMP. dUMP + H2O <=> Deoxyuridine + Orthophosphate (R02102, EC 3.1.3.5). Catalysed by 5'-nucleotidase: KG102_14995.
Deoxyuridine <=> Uracil. Deoxyuridine + Orthophosphate <=> Uracil + 2-Deoxy-D-ribose 1-phosphate (R02484, EC 2.4.2.4, 2.4.2.1). Catalysed by thymidine phosphorylase: KG102_03705; purine-nucleoside phosphorylase: KG102_03750.
beta-D-Fructose 6-phosphate <=> alpha-D-Glucose 6-phosphate. alpha-D-Glucose 6-phosphate <=> beta-D-Fructose 6-phosphate (R02740, EC 5.3.1.9). Catalysed by glucose-6-phosphate isomerase: pgi.
2-Deoxy-D-ribose 5-phosphate <=> D-Glyceraldehyde 3-phosphate. 2-Deoxy-D-ribose 5-phosphate <=> D-Glyceraldehyde 3-phosphate + Acetaldehyde (R01066, EC 4.1.2.4). Catalysed by deoxyribose-phosphate aldolase: deoC (KG102_03730), KG102_09695.
2-Deoxy-D-ribose 5-phosphate <=> Deoxyribose. 2-Deoxy-D-ribose 5-phosphate + ADP <=> Deoxyribose + ATP (R02750, EC 2.7.1.15). Catalysed by ribokinase: KG102_03435.
3-Oxoacyl-[acyl-carrier protein] <=> (3R)-3-Hydroxyacyl-[acyl-carrier protein]. (3R)-3-Hydroxyacyl-[acyl-carrier protein] + NADP+ <=> 3-Oxoacyl-[acyl-carrier protein] + NADPH + H+ (R02767, EC 1.1.1.100). Catalysed by 3-oxoacyl-[acyl-carrier protein] reductase: fabG, KG102_14785, KG102_16745.
UDP-N-acetylmuramoyl-L-alanine <=> UDP-N-acetylmuramoyl-L-alanyl-D-glutamate. ATP + UDP-N-acetylmuramoyl-L-alanine + D-Glutamate <=> ADP + Orthophosphate + UDP-N-acetylmuramoyl-L-alanyl-D-glutamate (R02783, EC 6.3.2.9). Catalysed by UDP-N-acetylmuramoylalanine--D-glutamate ligase: KG102_07090.
UDP-N-acetylmuramoyl-L-alanyl-gamma-D-glutamyl-L-lysine <=> UDPMurNAc(oyl-L-Ala-D-gamma-Glu-L-Lys-D-Ala-D-Ala). ATP + UDP-N-acetylmuramoyl-L-alanyl-gamma-D-glutamyl-L-lysine + D-Alanyl-D-alanine <=> ADP + Orthophosphate + UDPMurNAc(oyl-L-Ala-D-gamma-Glu-L-Lys-D-Ala-D-Ala) (R04573, EC 6.3.2.10). Catalysed by UDP-N-acetylmuramoyl-tripeptide--D-alanyl-D-alanine ligase: KG102_07080.
UDPMurNAc(oyl-L-Ala-D-gamma-Glu-L-Lys-D-Ala-D-Ala) <=> MurAc(oyl-L-Ala-D-gamma-Glu-L-Lys-D-Ala-D-Ala)-diphospho-undecaprenol. UDPMurNAc(oyl-L-Ala-D-gamma-Glu-L-Lys-D-Ala-D-Ala) + di-trans,poly-cis-Undecaprenyl phosphate <=> UMP + MurAc(oyl-L-Ala-D-gamma-Glu-L-Lys-D-Ala-D-Ala)-diphospho-undecaprenol (R05629, EC 2.7.8.13). Catalysed by phospho-N-acetylmuramoyl-pentapeptide-transferase: mraY.
MurAc(oyl-L-Ala-D-gamma-Glu-L-Lys-D-Ala-D-Ala)-diphospho-undecaprenol <=> Undecaprenyl-diphospho-N-acetylmuramoyl-(N-acetylglucosamine)-L-alanyl-gamma-D-glutamyl-L-lysyl-D-alanyl-D-alanine. MurAc(oyl-L-Ala-D-gamma-Glu-L-Lys-D-Ala-D-Ala)-diphospho-undecaprenol + UDP-N-acetyl-alpha-D-glucosamine <=> Undecaprenyl-diphospho-N-acetylmuramoyl-(N-acetylglucosamine)-L-alanyl-gamma-D-glutamyl-L-lysyl-D-alanyl-D-alanine + UDP (R05662, EC 2.4.1.227). Catalysed by UDP-N-acetylglucosamine--N-acetylmuramyl-(pentapeptide) pyrophosphoryl-undecaprenol N-acetylglucosamine transferase: murG.
XTP <=> Xanthosine 5'-phosphate. XTP + H2O <=> Xanthosine 5'-phosphate + Diphosphate (R02720, EC 3.6.1.66). Catalysed by XTP/dITP diphosphohydrolase: rdgB.
Pantetheine <=> Pantetheine 4'-phosphate. ATP + Pantetheine <=> ADP + Pantetheine 4'-phosphate (R02971, EC 2.7.1.33). Catalysed by type I pantothenate kinase: coaA.
3-Mercaptolactate <=> Mercaptopyruvate. 3-Mercaptolactate + NAD+ <=> Mercaptopyruvate + NADH + H+ (R03104, EC 1.1.1.27). Catalysed by L-lactate dehydrogenase: KG102_06950.
UDP-N-acetylmuramoyl-L-alanine <=> UDP-N-acetylmuramate. ATP + UDP-N-acetylmuramate + L-Alanine <=> ADP + Orthophosphate + UDP-N-acetylmuramoyl-L-alanine (R03193, EC 6.3.2.8). Catalysed by UDP-N-acetylmuramate--alanine ligase: KG102_07105.
O-Acetyl-L-homoserine <=> L-Cystathionine. O-Acetyl-L-homoserine + L-Cysteine <=> L-Cystathionine + Acetate (R03217, EC 2.5.1.48). Catalysed by cystathionine gamma-synthase: KG102_03270, KG102_11645.
4-Trimethylammoniobutanal <=> 4-Trimethylammoniobutanoate. 4-Trimethylammoniobutanal + NAD+ + H2O <=> 4-Trimethylammoniobutanoate + NADH + H+ (R03283, EC 1.2.1.3). Catalysed by aldehyde dehydrogenase (NAD+): KG102_03725.
Carbamate <=> Carbamoyl phosphate. ATP + Carbamate <=> ADP + Carbamoyl phosphate (R01395, EC 6.3.5.5). Catalysed by carbamoyl-phosphate synthase large subunit: carB; carbamoyl-phosphate synthase small subunit: carA.
D-Allose 6-phosphate <=> D-Allulose 6-phosphate (R09030, EC 5.3.1.6). Catalysed by ribose 5-phosphate isomerase B: KG102_05920.
L-Selenocysteine <=> L-Alanine + Hydrogen selenide. L-Selenocysteine + Reduced acceptor <=> Hydrogen selenide + L-Alanine + Acceptor (R03599, EC 4.4.1.16). Catalysed by cysteine desulfurase / selenocysteine lyase: KG102_07490.
Phylloquinone <=> Phylloquinol. Phylloquinone + NADH + H+ <=> Phylloquinol + NAD+ (R03816, EC 1.6.5.2). Catalysed by NAD(P)H dehydrogenase (quinone): KG102_00680.
Glutaminyl-tRNA <=> L-Glutamyl-tRNA(Gln). Glutaminyl-tRNA + L-Glutamate + Orthophosphate + ADP <=> L-Glutamyl-tRNA(Gln) + L-Glutamine + ATP + H2O (R03905, EC 6.3.5.7). Catalysed by aspartyl-tRNA(Asn)/glutamyl-tRNA(Gln) amidotransferase subunit A: gatA (KG102_04365); aspartyl-tRNA(Asn)/glutamyl-tRNA(Gln) amidotransferase subunit B: gatB (KG102_04370); aspartyl-tRNA(Asn)/glutamyl-tRNA(Gln) amidotransferase subunit C: gatC (KG102_04360).
Globoside <=> alpha-D-Galactosyl-(1->4)-beta-D-galactosyl-(1->4)-beta-D-glucosyl-(1<->1)-ceramide. alpha-D-Galactosyl-(1->4)-beta-D-galactosyl-(1->4)-beta-D-glucosyl-(1<->1)-ceramide + N-Acetyl-D-galactosamine <=> Globoside + H2O (R04184, EC 3.2.1.52). Catalysed by hexosaminidase: KG102_02900.
alpha-D-Galactosyl-(1->4)-beta-D-galactosyl-(1->4)-beta-D-glucosyl-(1<->1)-ceramide <=> Lactosylceramide. alpha-D-Galactosyl-(1->4)-beta-D-galactosyl-(1->4)-beta-D-glucosyl-(1<->1)-ceramide + H2O <=> D-Galactose + Lactosylceramide (R03618, EC 3.2.1.22). Catalysed by alpha-galactosidase: KG102_04110, KG102_09755, KG102_17995.
2-Methylbut-2-enoyl-CoA <=> (S)-2-Methylbutanoyl-CoA. (S)-2-Methylbutanoyl-CoA + Acceptor <=> 2-Methylbut-2-enoyl-CoA + Reduced acceptor (R03172, EC 1.3.8.5, 1.3.8.7). Catalysed by acyl-CoA dehydrogenase: KG102_12975; short-chain 2-methylacyl-CoA dehydrogenase: KG102_05185.
N-Acetyl-D-galactosaminyl-(N-acetylneuraminyl)-D-galactosyl-D-glucosylceramide <=> GM3. N-Acetyl-D-galactosaminyl-(N-acetylneuraminyl)-D-galactosyl-D-glucosylceramide + H2O <=> GM3 + N-Acetyl-D-galactosamine (R04586, EC 3.2.1.52). Catalysed by hexosaminidase: KG102_02900.
Phenylpropanoate <=> cis-3-(Carboxy-ethyl)-3,5-cyclo-hexadiene-1,2-diol. Phenylpropanoate + Oxygen + NADH + H+ <=> cis-3-(Carboxy-ethyl)-3,5-cyclo-hexadiene-1,2-diol + NAD+ (R06782, EC 1.14.12.19). Catalysed by 3-phenylpropionate/trans-cinnamate dioxygenase ferredoxin reductase component: KG102_09895, KG102_12860; 3-phenylpropionate/trans-cinnamate dioxygenase ferredoxin component: KG102_07480.
5-Hydroxyindoleacetaldehyde <=> 5-Hydroxyindoleacetate. 5-Hydroxyindoleacetaldehyde + NAD+ + H2O <=> 5-Hydroxyindoleacetate + H+ + NADH (R04903, EC 1.2.1.3). Catalysed by aldehyde dehydrogenase (NAD+): KG102_03725.
L-Selenocysteine <=> L-Selenocystathionine. O-Phosphorylhomoserine + L-Selenocysteine <=> L-Selenocystathionine + Orthophosphate (R04944, EC 2.5.1.48). Catalysed by cystathionine gamma-synthase: KG102_03270, KG102_11645.
L-Selenocystathionine <=> Selenohomocysteine. L-Selenocystathionine + H2O <=> Selenohomocysteine + Ammonia + Pyruvate (R04941, EC 4.4.1.13). Catalysed by cysteine-S-conjugate beta-lyase: KG102_00405.
Selenohomocysteine <=> L-Selenomethionine. Selenohomocysteine + 5-Methyltetrahydropteroyltri-L-glutamate <=> L-Selenomethionine + Tetrahydropteroyltri-L-glutamate (R09365, EC 2.1.1.14). Catalysed by 5-methyltetrahydropteroyltriglutamate--homocysteine methyltransferase: metE.
L-Selenomethionine <=> Selenomethionyl-tRNA(Met). ATP + L-Selenomethionine + tRNA(Met) <=> AMP + Diphosphate + Selenomethionyl-tRNA(Met) (R04773, EC 6.1.1.10). Catalysed by methionyl-tRNA synthetase: KG102_02935.
L-Selenocysteine <=> L-Selenocystathionine. O-Succinyl-L-homoserine + L-Selenocysteine <=> L-Selenocystathionine + Succinate (R04946, EC 2.5.1.48). Catalysed by cystathionine gamma-synthase: KG102_03270, KG102_11645.
GA2 <=> Lactosylceramide. GA2 + H2O <=> Lactosylceramide + N-Acetyl-D-galactosamine (R03492, EC 3.2.1.52). Catalysed by hexosaminidase: KG102_02900.
trans-3-Chloroacrylic acid <=> trans-3-Chloroallyl aldehyde. trans-3-Chloroallyl aldehyde + H2O <=> trans-3-Chloroacrylic acid + 2 H+ (R05237, EC 1.2.1.3). Catalysed by aldehyde dehydrogenase (NAD+): KG102_03725.
trans-3-Chloroallyl aldehyde <=> trans-3-Chloro-2-propene-1-ol. trans-3-Chloro-2-propene-1-ol + NAD+ <=> trans-3-Chloroallyl aldehyde + NADH + H+ (R05233, EC 1.1.1.1). Catalysed by alcohol dehydrogenase: KG102_14865; acetaldehyde dehydrogenase / alcohol dehydrogenase: adhE.
cis-3-Chloroacrylic acid <=> cis-3-Chloroallyl aldehyde. cis-3-Chloroallyl aldehyde + H2O <=> cis-3-Chloroacrylic acid + 2 H+ (R05238, EC 1.2.1.3). Catalysed by aldehyde dehydrogenase (NAD+): KG102_03725.
cis-3-Chloroallyl aldehyde <=> cis-3-Chloro-2-propene-1-ol. cis-3-Chloro-2-propene-1-ol + NAD+ <=> cis-3-Chloroallyl aldehyde + NADH + H+ (R05234, EC 1.1.1.1). Catalysed by alcohol dehydrogenase: KG102_14865; acetaldehyde dehydrogenase / alcohol dehydrogenase: adhE.
Chloroacetic acid <=> Chloroacetaldehyde. Chloroacetaldehyde + NAD+ + H2O <=> Chloroacetic acid + NADH + H+ (R05286, EC 1.2.1.3). Catalysed by aldehyde dehydrogenase (NAD+): KG102_03725.
Chloroacetic acid <=> Glycolate. Chloroacetic acid + H2O <=> Glycolate + Hydrochloric acid (R05287, EC 3.8.1.2, 3.8.1.3). Catalysed by 2-haloacid dehalogenase: KG102_09190; haloacetate dehalogenase: KG102_18095.
4-Chlorocatechol <=> 5-Chloro-2-hydroxymuconic semialdehyde. 4-Chlorocatechol + Oxygen <=> 5-Chloro-2-hydroxymuconic semialdehyde (R05406, EC 1.13.11.2). Catalysed by catechol 2,3-dioxygenase: KG102_05345.
L-Allothreonine <=> Glycine. L-Allothreonine <=> Glycine + Acetaldehyde (R06171, EC 4.1.2.48). Catalysed by threonine aldolase: KG102_08935.
(R)-Lipoate <=> Lipoyl-AMP. ATP + (R)-Lipoate <=> Diphosphate + Lipoyl-AMP (R07770, EC 6.3.1.20). Catalysed by lipoate---protein ligase: KG102_04540.
Linamarin <=> Acetone cyanohydrin. Linamarin + H2O <=> Acetone cyanohydrin + beta-D-Glucose (R10040, EC 3.2.1.21). Catalysed by beta-glucosidase: KG102_01275, KG102_12515, KG102_17820; beta-glucosidase: KG102_04030.
Propan-2-ol <=> Acetone. Propan-2-ol + NAD+ <=> Acetone + NADH + H+ (R10703, EC 1.1.1.-). Catalysed by alcohol dehydrogenase: KG102_09710.
(S)-2-Aminobutanoate <=> 2-Oxobutanoate. (S)-2-Aminobutanoate + 2-Oxoglutarate <=> 2-Oxobutanoate + L-Glutamate (R10991, EC 2.6.1.42). Catalysed by branched-chain amino acid aminotransferase: KG102_04515, KG102_09635.
(R)-Lipoate <=> Enzyme N6-(lipoyl)lysine. ATP + (R)-Lipoate + [Lipoyl-carrier protein]-L-lysine <=> Protein N6-(lipoyl)lysine + AMP + Diphosphate (R11143, EC 6.3.1.20). Catalysed by lipoate---protein ligase: KG102_04540.
Isomaltose <=> D-Glucose. Isomaltose + H2O <=> alpha-D-Glucose + D-Glucose (R01718, EC 3.2.1.10). Catalysed by oligo-1,6-glucosidase: KG102_04475.
(R)-Lipoate <=> Lipoylprotein. ATP + (R)-Lipoate + Glycine cleavage system H <=> Lipoylprotein + AMP + Diphosphate (R12433, EC 6.3.1.20). Catalysed by lipoate---protein ligase: KG102_04540.
Dihydrolipoate <=> Dihydrolipoyl-AMP. ATP + Dihydrolipoate <=> Dihydrolipoyl-AMP + Diphosphate (R12434). Catalysed by lipoate---protein ligase: KG102_04540.
Daidzin <=> Daidzein. Daidzin + H2O <=> Daidzein + beta-D-Glucose (R13051, EC 3.2.1.21). Catalysed by beta-glucosidase: KG102_01275, KG102_12515, KG102_17820; beta-glucosidase: KG102_04030.
Acyl-[acyl-carrier protein] + Malonyl-[acyl-carrier protein] <=> 3-Oxoacyl-[acyl-carrier protein] + CO2 + Acyl-carrier protein (R02768, EC 2.3.1.179). Catalysed by 3-oxoacyl-[acyl-carrier-protein] synthase II: fabF.

[Other genes on the map]
atpB (KG102_03970): F0F1 ATP synthase subunit A [K02108]
KG102_03980: F0F1 ATP synthase subunit B [K02109]
atpE (KG102_03975): ATP synthase F0 subunit C [K02110]
atpA (KG102_03990): F0F1 ATP synthase subunit alpha [K02111; EC 7.1.2.2, 7.2.2.1]
atpD (KG102_04000): F0F1 ATP synthase subunit beta [K02112; EC 7.1.2.2, 7.2.2.1]
KG102_03985: F0F1 ATP synthase subunit delta [K02113]
KG102_04005: F0F1 ATP synthase subunit epsilon [K02114]
KG102_03995: F0F1 ATP synthase subunit gamma [K02115]
ctaD (KG102_10365): cytochrome c oxidase subunit I [K02274; EC 7.1.1.9]
coxB (KG102_10370): cytochrome c oxidase subunit II [K02275; EC 7.1.1.9]
KG102_10325: heme-copper oxidase subunit III [K02276; EC 7.1.1.9]
nagB (KG102_05645): glucosamine-6-phosphate deaminase [K02564; EC 3.5.99.6]
KG102_03170: NAD(P)/FAD-dependent oxidoreductase [K03885; EC 1.6.5.9]
KG102_07950: FAD-dependent oxidoreductase [K03885; EC 1.6.5.9]
KG102_10330: c-type cytochrome [K03889; EC 7.1.1.8]
KG102_10335: Rieske (2Fe-2S) protein [K03890; EC 7.1.1.8]
KG102_10340: ubiquinol-cytochrome c reductase cytochrome b subunit [K03891; EC 7.1.1.8]
KG102_00170: penicillin-binding protein 2 [K05364]
KG102_01205: M15 family metallopeptidase [K07260; EC 3.4.17.14]
KG102_08100: DoxX family protein [K16937; EC 1.8.5.2]
KG102_00975: AGE family epimerase/isomerase [K18479; EC 5.3.1.31]
KG102_10360: cytochrome c oxidase subunit 4 [K27109; EC 7.1.1.9]

[Modules complete in this genome]
Valine/isoleucine biosynthesis, pyruvate => valine / 2-oxobutanoate => isoleucine (M00019)
Serine biosynthesis, glycerate-3P => serine (M00020)
Cysteine biosynthesis, serine => cysteine (M00021)
GABA (gamma-Aminobutyrate) shunt (M00027)
Histidine biosynthesis, PRPP => histidine (M00026)
Ornithine biosynthesis, glutamate => ornithine (M00028)
De novo purine biosynthesis, PRPP + glutamine => IMP (M00048)
Adenine ribonucleotide biosynthesis, IMP => ADP,ATP (M00049)
Guanine ribonucleotide biosynthesis, IMP => GDP,GTP (M00050)
Pyrimidine ribonucleotide biosynthesis, UMP => UDP/UTP,CDP/CTP (M00052)
Deoxyribonucleotide biosynthesis, ADP/GDP/CDP/UDP => dATP/dGTP/dCTP/dUTP (M00053)
beta-Oxidation, acyl-CoA synthesis (M00086)
Glucuronate degradation, glucuronate => pyruvate + glyceraldehyde-3P (M00061)
NADH:quinone oxidoreductase, prokaryotes (M00144)
Succinate dehydrogenase, prokaryotes (M00149)
Citrate cycle, first carbon oxidation, oxaloacetate => 2-oxoglutarate (M00010)
Citrate cycle, second carbon oxidation, 2-oxoglutarate => oxaloacetate (M00011)
Glyoxylate cycle (M00012)
Glycolysis, core module involving three-carbon compounds (M00002)
PRPP biosynthesis, ribose-5P => PRPP (M00005)
Glycolysis (Embden-Meyerhof pathway), glucose => pyruvate (M00001)
NAD biosynthesis, aspartate => quinolinate => NAD (M00115)
Pantothenate biosynthesis, valine/L-aspartate => pantothenate (M00119)
Pentose phosphate pathway, non-oxidative phase, fructose-6P => ribose-5P (M00007)
Citrate cycle (TCA cycle, Krebs cycle) (M00009)
Proline biosynthesis, glutamate => proline (M00015)
Lysine biosynthesis, succinyl-DAP pathway, aspartate => lysine (M00016)
Methionine biosynthesis, aspartate => homoserine => methionine (M00017)
Threonine biosynthesis, aspartate => homoserine => threonine (M00018)
Coenzyme A biosynthesis, pantothenate => CoA (M00120)
Cytochrome bc1 complex respiratory unit (M00151)
Cytochrome c oxidase, prokaryotes (M00155)
UDP-Glc biosynthesis, Glc => UDP-Glc (M00549)
Glycine cleavage system (M00621)
UDP-Gal biosynthesis, Gal => UDP-Gal (M00554)
Dissimilatory nitrate reduction, nitrate => ammonia (M00530)
Isoleucine biosynthesis, threonine => 2-oxobutanoate => isoleucine (M00570)
F-type ATPase, prokaryotes and chloroplasts (M00157)
Phosphate acetyltransferase-acetate kinase pathway, acetyl-CoA => acetate (M00579)
Leucine biosynthesis, 2-oxoisovalerate => 2-oxoisocaproate (M00432)
CAM (Crassulacean acid metabolism), dark (M00168)
Pyruvate oxidation, pyruvate => acetyl-CoA (M00307)
Arginine biosynthesis, ornithine => arginine (M00844)
dTDP-L-Rha biosynthesis, Glc-1P => dTDP-L-Rha (M00793)
Lipoic acid biosynthesis, plants and bacteria, octanoyl-ACP => dihydrolipoyl-E2/H (M00881)
Pyrimidine deoxyribonucleotide biosynthesis, UDP => dTTP (M00938)
Proline degradation, proline => glutamate (M00970)
UDP-GlcNAc biosynthesis, prokaryotes, Fru-6P => UDP-GlcNAc (M00909)
Pyridoxal phosphate biosynthesis, R5P + glyceraldehyde-3P + glutamine => pyridoxal-P (M00916)
UDP-MurNAc biosynthesis, Fru-6P => UDP-MurNAc (M00995)
Ornithine-ammonia cycle (M00978)
Methylcitrate cycle (M00982)
GDP-Man biosynthesis, Fru-6P => GDP-Man (M01000)

[Related pathways]
Glycolysis / Gluconeogenesis; Citrate cycle (TCA cycle); Pentose phosphate pathway; Pentose and glucuronate interconversions; Fructose and mannose metabolism; Galactose metabolism; Ascorbate and aldarate metabolism; Fatty acid biosynthesis; Fatty acid degradation; Secondary bile acid biosynthesis; Ubiquinone and other terpenoid-quinone biosynthesis; Oxidative phosphorylation; Arginine biosynthesis; Purine metabolism; Pyrimidine metabolism; Alanine, aspartate and glutamate metabolism; Glycine, serine and threonine metabolism; Monobactam biosynthesis; Cysteine and methionine metabolism; Valine, leucine and isoleucine degradation; Valine, leucine and isoleucine biosynthesis; Lysine biosynthesis; Lysine degradation; Penicillin and cephalosporin biosynthesis; Arginine and proline metabolism; Carbapenem biosynthesis; Histidine metabolism; Tyrosine metabolism; Phenylalanine metabolism; Chlorocyclohexane and chlorobenzene degradation; Benzoate degradation; Tryptophan metabolism; Phenylalanine, tyrosine and tryptophan biosynthesis; Novobiocin biosynthesis; beta-Alanine metabolism; Taurine and hypotaurine metabolism; Selenocompound metabolism; Cyanoamino acid metabolism; D-Amino acid metabolism; Glutathione metabolism; Starch and sucrose metabolism; Other glycan degradation; Other types of O-glycan biosynthesis; Mannose type O-glycan biosynthesis; Amino sugar and nucleotide sugar metabolism; Streptomycin biosynthesis; Polyketide sugar unit biosynthesis; Acarbose and validamycin biosynthesis; Lipopolysaccharide biosynthesis; O-Antigen nucleotide sugar biosynthesis; O-Antigen repeat unit biosynthesis; Exopolysaccharide biosynthesis; Peptidoglycan biosynthesis; Teichoic acid biosynthesis; Glycerolipid metabolism; Inositol phosphate metabolism; Glycerophospholipid metabolism; alpha-Linolenic acid metabolism; Sphingolipid metabolism; Pyruvate metabolism; Xylene degradation; Chloroalkane and chloroalkene degradation; Naphthalene degradation; Glyoxylate and dicarboxylate metabolism; Propanoate metabolism; Butanoate metabolism; C5-Branched dibasic acid metabolism; One carbon pool by folate; Methane metabolism; Carbon fixation by Calvin cycle; Other carbon fixation pathways; Thiamine metabolism; Riboflavin metabolism; Vitamin B6 metabolism; Nicotinate and nicotinamide metabolism; Pantothenate and CoA biosynthesis; Biotin metabolism; Lipoic acid metabolism; Folate biosynthesis; Atrazine degradation; Porphyrin metabolism; Terpenoid backbone biosynthesis; Limonene degradation; Pinene, camphor and geraniol degradation; Nitrogen metabolism; Sulfur metabolism; Degradation of flavonoids; Steroid degradation; Biosynthesis of various plant secondary metabolites; Biosynthesis of unsaturated fatty acids; Biosynthesis of enediyne antibiotics
